KBase model GCF_000014565.1: Pentose and glucuronate interconversions
Organism: Rhodococcus jostii RHA1
7 reactions and 13 genes.
The model file names no subsystems; reactions are grouped by the subsystem or pathway that their identifiers have in BiGG, VMH, KEGG or MetaCyc, so a group may be only a fragment of its pathway.

reaction | equation | compartment | EC | gene rule | PMID
rxn01199_c0: ATP:D-xylulose 5-phosphotransferase | ATP + D-Lyxulose ⇌ ADP + H+ + D-Xylulose5-phosphate | cytosol | 2.7.1.17 | RHA1_RS14130 and RHA1_RS13690 | -
rxn00213_c0: UTP:alpha-D-glucose-1-phosphate uridylyltransferase | UTP + Glucose-1-phosphate ⇌ PPi + UDP-glucose | cytosol | 2.7.7.9 | RHA1_RS27485 and RHA1_RS26515 | -
rxn00196_c0: 2,5-dioxopentanoate:NADP+ 5-oxidoreductase | H2O + NADP + 2,5-Dioxopentanoate → NADPH + 2-Oxoglutarate + 2 H+ | cytosol | 1.2.1.26, 1.2.1.3 | RHA1_RS18385 and RHA1_RS14115 and RHA1_RS36335 | -
rxn01390_c0: ATP:L-xylulose 1-phosphotransferase | ATP + L-Lyxulose ⇌ ADP + H+ + L-Xylulose 1-phosphate | cytosol | 2.7.1.5 | RHA1_RS19900 | -
rxn01122_c0: D-altronate hydro-lyase (2-dehydro-3-deoxy-D-gluconate-forming) | D-Altronate → H2O + 2-keto-3-deoxygluconate | cytosol | 4.2.1.7 | RHA1_RS39475 | -
rxn01775_c0: D-Mannonate:NAD+ 5-oxidoreductase | NAD + D-Mannonate ⇌ NADH + H+ + D-Fructuronate | cytosol | 1.1.1.57 | RHA1_RS13570 | -
rxn01291_c0: L-Arabitol:NADP+ 1-oxidoreductase | NADP + L-Lyxitol ⇌ NADPH + H+ + L-Arabinose | cytosol | 1.1.1.21 | RHA1_RS02765 and RHA1_RS24570 and RHA1_RS22380 | -